S17_minglc_871_04-11-2021 (andreas-wagner-uzh/community-assembly-2022): Flavonoid biosynthesis
Organism: an organism or community that the file does not name
4 reactions.
The model file names no subsystems; reactions are grouped by the subsystem or pathway that their identifiers have in BiGG, VMH, KEGG or MetaCyc, so a group may be only a fragment of its pathway.

reaction | equation | compartment | EC | gene rule | PMID
R06540: leucocyanidin,2-oxoglutarate:oxygen oxidoreductase | O2 + 2-Oxoglutarate + cis-3,4-Leucopelargonidin → H2O + CO2 + Succinate + Aromadendrin | cytosol | - | - | -
R08000: rxn07790 | 5-Deoxyleucopelargonidin → 2 H+ + Garbanzol | cytosol | - | - | -
R02442: flavonoid,NADPH:oxygen oxidoreductase (3'-hydroxylating) | NADPH + O2 + H+ + Naringenin → H2O + NADP + Eriodictyol | cytosol | - | - | -
R07712: rxn07526 | Liquiritigenin → 2 H+ + 7,4'-Dihydroxyflavone | cytosol | - | - | -